One subsystem of KBase model GCF_000612485.1, a genome-scale metabolic model of Bordetella holmesii ATCC 51541: 5 reactions and 3 genes.
The model file names no subsystems; reactions are grouped by the subsystem or pathway that their identifiers have in BiGG, VMH, KEGG or MetaCyc, so a group may be only a fragment of its pathway.

reaction | equation | compartment | EC | gene rule | PMID
Tricarballylate oxidase | Ubiquinone-8 + tricarballylate <=> cis-Aconitate + Ubiquinol-8 | cytosol | - | D560_RS04665 | -
Glycolate oxidase | Glycolate + Ubiquinone-8 <=> Glyoxalate + Ubiquinol-8 | cytosol | - | D560_RS11820 and D560_RS11825 | -
Glycolate oxidase | Glycolate + Menaquinone 8 => Glyoxalate + Menaquinol 8 | cytosol | - | D560_RS11820 and D560_RS11825 | -
Glycolate oxidase | Glycolate + 2-Demethylmenaquinone 8 => Glyoxalate + 2-Demethylmenaquinol 8 | cytosol | - | D560_RS11820 and D560_RS11825 | -
UDP-N-acetyl-D-glucosamine pyrophosphohydrolase (periplasm) | 2 H+ + UMP + N-Acetyl-D-glucosamine1-phosphate => H2O + UDP-N-acetylglucosamine | cytosol | 3.6.1.45 | - | -

Subsystem: Alternate Carbon Metabolism